A KEGG organism pathway
Organism: Methanosarcina mazei Go1 (Prokaryotes > Archaea > Methanobacteriota > Methanosarcina)
Derived from the reference map by orthology, which does not show that the pathway is active here.

[Reaction sequence 1]
(1) L-Glutamate => N-Acetyl-L-glutamate. Acetyl-CoA + L-Glutamate <=> CoA + N-Acetyl-L-glutamate (R00259, EC 2.3.1.1). Catalysed by amino-acid N-acetyltransferase: MM_1519, MM_1035; glutamate N-acetyltransferase / amino-acid N-acetyltransferase: MM_0474.
(2) N-Acetyl-L-glutamate => N-Acetyl-L-glutamate 5-phosphate. ATP + N-Acetyl-L-glutamate <=> ADP + N-Acetyl-L-glutamate 5-phosphate (R02649, EC 2.7.2.8). Catalysed by acetylglutamate kinase: MM_1220.
(3) N-Acetyl-L-glutamate 5-phosphate => N-Acetyl-L-glutamate 5-semialdehyde. N-Acetyl-L-glutamate 5-semialdehyde + Orthophosphate + NADP+ <=> N-Acetyl-L-glutamate 5-phosphate + NADPH + H+ (R03443, EC 1.2.1.38). Catalysed by N-acetyl-gamma-glutamyl-phosphate reductase: MM_0476.
(4) N-Acetyl-L-glutamate 5-semialdehyde => N-Acetylornithine. N-Acetylornithine + 2-Oxoglutarate <=> N-Acetyl-L-glutamate 5-semialdehyde + L-Glutamate (R02283, EC 2.6.1.11). Catalysed by acetylornithine/N-succinyldiaminopimelate aminotransferase: MM_1406.
(5) N-Acetylornithine <=> L-Ornithine. N-Acetylornithine + L-Glutamate <=> L-Ornithine + N-Acetyl-L-glutamate (R02282, EC 2.3.1.35). Catalysed by glutamate N-acetyltransferase / amino-acid N-acetyltransferase: MM_0474.

[Reaction sequence 2]
(1) Carbamoyl phosphate + L-Ornithine => L-Citrulline. Carbamoyl phosphate + L-Ornithine <=> Orthophosphate + L-Citrulline (R01398, EC 2.1.3.3). Catalysed by ornithine carbamoyltransferase: MM_0145.
(2) L-Citrulline + L-Aspartate => N-(L-Arginino)succinate. ATP + L-Citrulline + L-Aspartate <=> AMP + Diphosphate + N-(L-Arginino)succinate (R01954, EC 6.3.4.5). Catalysed by argininosuccinate synthase: MM_0037.
(3) N-(L-Arginino)succinate => L-Arginine + Fumarate. N-(L-Arginino)succinate <=> Fumarate + L-Arginine (R01086, EC 4.3.2.1). Catalysed by argininosuccinate lyase: MM_2307.

[Reaction sequence 3 (genes listed for only part of it)]
(1) Ammonia => L-Glutamine. ATP + L-Glutamate + Ammonia <=> ADP + Orthophosphate + L-Glutamine (R00253, EC 6.3.1.2). Catalysed by glutamine synthetase: MM_3188, MM_0964.
(2) L-Glutamine => Carbamoyl phosphate. 2 ATP + L-Glutamine + HCO3- + H2O <=> 2 ADP + Orthophosphate + L-Glutamate + Carbamoyl phosphate (R00575, EC 6.3.5.5). Catalysed by carbamoyl-phosphate synthase large subunit: MM_0038; carbamoyl-phosphate synthase small subunit: MM_0039.
(3) Carbamoyl phosphate => L-Citrulline. Reaction R01398 (MM_0145), as in step 1 of reaction sequence 2.
(4) L-Citrulline => N-(L-Arginino)succinate. Reaction R01954 (MM_0037), as in step 2 of reaction sequence 2.
(5) N-(L-Arginino)succinate => L-Arginine. Reaction R01086 (MM_2307), as in step 3 of reaction sequence 2.
(6) L-Arginine => CO2 + Ammonia. Reaction R13308. No gene is listed for this step.

[Further reactions]
L-Glutamate <=> Ammonia. L-Glutamate + NAD+ + H2O <=> 2-Oxoglutarate + Ammonia + NADH + H+ (R00243, EC 1.4.1.3). Catalysed by glutamate dehydrogenase (NAD(P)+): MM_0357, MM_3297.
L-Glutamate <=> Ammonia. L-Glutamate + NADP+ + H2O <=> 2-Oxoglutarate + Ammonia + NADPH + H+ (R00248, EC 1.4.1.3). Catalysed by glutamate dehydrogenase (NAD(P)+): MM_0357, MM_3297.
L-Glutamine => Ammonia. L-Glutamine + H2O <=> L-Glutamate + Ammonia (R00256, EC 3.5.1.2, 6.3.5.5). Catalysed by carbamoyl-phosphate synthase large subunit: MM_0038; carbamoyl-phosphate synthase small subunit: MM_0039; phosphoribosylformylglycinamidine synthase subunit PurQ / glutaminase: MM_2807.
2-Oxoglutarate => L-Glutamate. L-Aspartate + 2-Oxoglutarate <=> Oxaloacetate + L-Glutamate (R00355, EC 2.6.1.1). Catalysed by aspartate aminotransferase: MM_2368, MM_0243.

[Compounds on the reference map, across all species]
CO2; Ammonia; L-Glutamate; 2-Oxoglutarate; L-Aspartate; L-Arginine; L-Glutamine; L-Ornithine; Urea; Fumarate; Carbamoyl phosphate; L-Citrulline; N-Acetylornithine; N-Acetyl-L-glutamate; Urea-1-carboxylate; N-Acetyl-L-glutamate 5-semialdehyde; N-(L-Arginino)succinate; N-Acetyl-L-glutamate 5-phosphate; N-Acetyl-L-citrulline; LysW-L-glutamate; LysW-L-glutamyl 5-phosphate; LysW-L-glutamate 5-semialdehyde; LysW-L-ornithine

This pathway is Arginine biosynthesis - Methanosarcina mazei Go1.
KEGG pathway mma00220
Class: Metabolism > Amino acid metabolism

[Modules complete in this genome]
Ornithine biosynthesis, glutamate => ornithine (M00028)
Arginine biosynthesis, ornithine => arginine (M00844)

[Related pathways]
Citrate cycle (TCA cycle); Pyrimidine metabolism; Alanine, aspartate and glutamate metabolism; Arginine and proline metabolism; D-Amino acid metabolism; Nitrogen metabolism
